One subsystem of 1217704.0 (lanl/friendlyNets), a genome-scale metabolic model of Acinetobacter sp. NIPH 284: 12 reactions and 19 genes.
The model file names no subsystems; reactions are grouped by the subsystem or pathway that their identifiers have in BiGG, VMH, KEGG or MetaCyc, so a group may be only a fragment of its pathway.

1. Octanoyl-CoA:oxygen 2-oxidoreductase, EC 1.3.3.6, 1.3.99.-, 1.3.99.13
   Octanoyl-CoA + FAD + H+ ⇌ (2E)-Octenoyl-CoA + FADH2  (cytosol)
   Genes: ENW84728.1 or ENW80353.1 or ENW82990.1 or ENW83356.1 or ENW84897.1 or ENW80352.1 or ENW82490.1 or ENW82435.1

2. (S)-3-Hydroxybutanoyl-CoA:NAD+ oxidoreductase, EC 1.1.1.211, 1.1.1.35
   (S)-3-Hydroxybutyryl-CoA + NAD ⇌ Acetoacetyl-CoA + NADH + H+  (cytosol)
   Genes: ENW84085.1 or ENW79323.1 or ENW83008.1 or ENW80240.1 or ENW78509.1 or ENW80475.1 or ENW79323.1 or ENW80240.1

3. Acetyl-CoA:acetyl-CoA C-acetyltransferase, EC 2.3.1.9
   2 Acetyl-CoA ⇌ CoA + Acetoacetyl-CoA  (cytosol)
   Genes: ENW81534.1 or ENW80229.1 or ENW79324.1 or ENW80239.1 or ENW80229.1 or ENW80239.1

4. Lauroyl-CoA:(acceptor) 2,3-oxidoreductase, EC 1.3.3.6, 1.3.99.-, 1.3.99.13
   FAD + H+ + Lauroyl-CoA ⇌ (2E)-Dodecenoyl-CoA + FADH2  (cytosol)
   Genes: ENW84728.1 or ENW80353.1 or ENW82990.1 or ENW83356.1 or ENW84897.1 or ENW80352.1 or ENW82490.1 or ENW82435.1

5. Decanoyl-CoA:(acceptor) 2,3-oxidoreductase, EC 1.3.3.6, 1.3.99.-, 1.3.99.13
   Decanoyl-CoA + FAD + H+ ⇌ FADH2 + (2E)-Decenoyl-CoA  (cytosol)
   Genes: ENW84728.1 or ENW80353.1 or ENW82990.1 or ENW83356.1 or ENW84897.1 or ENW80352.1 or ENW82490.1 or ENW82435.1

6. Glutaryl-CoA:(acceptor) 2,3-oxidoreductase (decarboxylating), EC 1.3.99.7
   Glutaryl-CoA + FAD + H+ → Crotonyl-CoA + CO2 + FADH2  (cytosol)
   Genes: ENW84728.1 or ENW80353.1 or ENW82990.1 or ENW83356.1 or ENW84897.1 or ENW80352.1 or ENW82490.1

7. Butanoyl-CoA:oxygen 2-oxidoreductase, EC 1.3.3.6, 1.3.8.1, 1.3.99.-
   Crotonyl-CoA + FADH2 → Butyryl-CoA + FAD + H+  (cytosol)
   Genes: ENW84728.1 or ENW80353.1 or ENW82990.1 or ENW83356.1 or ENW84897.1 or ENW80352.1 or ENW82490.1 or ENW82435.1 or ENW80278.1

8. (S)-3-Hydroxybutanoyl-CoA hydro-lyase, EC 4.2.1.-, 4.2.1.17, 4.2.1.55
   (S)-3-Hydroxybutyryl-CoA ⇌ H2O + Crotonyl-CoA  (cytosol)
   Genes: ENW84085.1 or ENW79323.1 or ENW83008.1 or ENW80240.1 or ENW78509.1 or ENW80475.1

9. Tetradecanoyl-CoA:(acceptor) 2,3-oxidoreductase, EC 1.3.3.6, 1.3.99.-, 1.3.99.13
   FAD + H+ + Myristoyl-CoA ⇌ (2E)-Tetradecenoyl-CoA + FADH2  (cytosol)
   Genes: ENW84728.1 or ENW80353.1 or ENW82990.1 or ENW83356.1 or ENW84897.1 or ENW80352.1 or ENW82490.1 or ENW82435.1

10. (S)-3-Hydroxybutanoyl-CoA 3-epimerase, EC 5.1.2.3
   (S)-3-Hydroxybutyryl-CoA ⇌ (R)-3-Hydroxybutanoyl-CoA  (cytosol)
   Genes: ENW79323.1 or ENW80240.1

11. Palmitoyl-CoA:oxygen 2-oxidoreductase, EC 1.3.3.6, 1.3.8.9, 1.3.99.-
   FAD + H+ + Palmitoyl-CoA ⇌ FADH2 + (2E)-Hexadecenoyl-CoA  (cytosol)
   Genes: ENW84728.1 or ENW80353.1 or ENW82990.1 or ENW83356.1 or ENW84897.1 or ENW80352.1 or ENW82490.1 or ENW82435.1

12. Hexanoyl-CoA:(acceptor) 2,3-oxidoreductase, EC 1.3.3.6, 1.3.8.1, 1.3.99.-
   FAD + H+ + Hexanoyl-CoA ⇌ (2E)-Hexenoyl-CoA + FADH2  (cytosol)
   Genes: ENW84728.1 or ENW80353.1 or ENW82990.1 or ENW83356.1 or ENW84897.1 or ENW80352.1 or ENW82490.1 or ENW82435.1 or ENW80278.1

Subsystem: Fatty Acid Degradation